# Fatty acid metabolism - Erysipelothrix rhusiopathiae Fujisawa
KEGG pathway erh01212
Organism: Erysipelothrix rhusiopathiae Fujisawa (Prokaryotes > Bacteria > other Bacillota > Erysipelothrix)
Derived from the reference map by orthology, which does not show that the pathway is active here.
Class: Pathway map

Reactions:
* 3-Oxohexanoyl-CoA <=> Butanoyl-CoA + Acetyl-CoA. Acetyl-CoA + Butanoyl-CoA <=> CoA + 3-Oxohexanoyl-CoA (R01177, EC 2.3.1.9). Catalysed by acetyl-CoA C-acetyltransferase: atoB (ERH_1639).
* Acetoacetyl-CoA <=> Acetyl-CoA. 2 Acetyl-CoA <=> CoA + Acetoacetyl-CoA (R00238, EC 2.3.1.9). Catalysed by acetyl-CoA C-acetyltransferase: atoB.
